Glycerophospholipid metabolism in Salmonella enterica subsp enterica serovar Heidelberg str 41579 (part 1 of 2)
Subsystem of AGORA2 Salmonella enterica subsp enterica serovar Heidelberg str 41579, a genome-scale metabolic model of Salmonella enterica subsp enterica serovar Heidelberg str 41579, version 2.01. It holds 203 reactions and 65 genes.

1. CDPcholine:1-alkenyl-2-acylglycerol cholinephosphotransferase (AAGCPT)
   1-Alkenyl-2-acylglycerol + CDPcholine ⇌ Choline plasmalogen + CMP + proton  (cytosol)
   Genes: WP_000039997.1

2. Acetyl-CoA:1-alkyl-sn-glycero-3-phosphate 2-O-acetyltransferase (AGPAT)
   1-alkyl-sn-glycerol 3-phosphate(1-) + Acetyl-CoA + proton ⇌ 2-Acetyl-1-alkyl-sn-glycero-3-phosphate + Coenzyme A  (cytosol)
   Genes: SEEH1579_RS33350 or WP_001263889.1

3. 14-methyl-hexa-decanoyl-ACP[acyl-carrier-protein] transferase (AIHPDCOATA), EC 2.3.1.180
   14-methyl-hexa-decanoyl-ACP + Coenzyme A ⇌ acyl carrier protein + fa12coa,Anteiso-C17:0 CoA Anteisoheptadecanoyl-CoA  (cytosol)
   Genes: SEEH1579_RS34900

4. 2-methylbutanoyl-CoA[acyl-carrier-protein] transferase (2MBCOATA), EC 2.3.1.180
   2-methylbutanoyl-CoA(4-) + acyl carrier protein ⇌ 2-methylbutanoyl-ACP,2-methylbutyryl-ACP + Coenzyme A  (cytosol)
   Genes: SEEH1579_RS34900

5. 12-methyl-tetra-decanoyl-ACP[acyl-carrier-protein] transferase (AIPDCOATA), EC 2.3.1.180
   12-methyl-tetra-decanoyl-ACP + Coenzyme A ⇌ acyl carrier protein + fa4coa,Anteiso-C15:0 CoA Anteisopentadecanoyl-CoA  (cytosol)
   Genes: SEEH1579_RS34900

6. 2-methylpropionyl-CoA[acyl-carrier-protein] transferase (IBCOATA), EC 2.3.1.180
   acyl carrier protein + isobutyryl-CoA(4-) ⇌ 2-methylpropionyl-ACP,isobutyryl-ACP + Coenzyme A  (cytosol)
   Genes: SEEH1579_RS34900

7. 14-methyl-pentadecanoyl-ACP[acyl-carrier-protein] transferase (IHDCOATA), EC 2.3.1.180
   14-methyl-pentadecanoyl-ACP + Coenzyme A ⇌ acyl carrier protein + fa6coa,Iso-C16:0 CoA Isohexadecanoyl-CoA  (cytosol)
   Genes: SEEH1579_RS34900

8. 15-methyl-hexa-decanoyl-ACP[acyl-carrier-protein] transferase (IHPDCOATA), EC 2.3.1.180
   15-methyl-hexa-decanoyl-ACP + Coenzyme A ⇌ acyl carrier protein + fa11coa, Iso-C17:0 CoA Isoheptadecanoyl-CoA  (cytosol)
   Genes: SEEH1579_RS34900

9. 13-methyl-tetra-decanoyl-ACP[acyl-carrier-protein] transferase (IPDCOATA), EC 2.3.1.180
   13-methyl-tetra-decanoyl-ACP + Coenzyme A ⇌ acyl carrier protein + fa3coa,Iso-C15:0 CoA Isopentadecanoyl-CoA  (cytosol)
   Genes: SEEH1579_RS34900

10. 12-methyl-tridecanoyl-ACP[acyl-carrier-protein] transferase (ITDCOATA), EC 2.3.1.180
   12-methyl-tridecanoyl-ACP + Coenzyme A ⇌ acyl carrier protein + fa1coa,Iso-C14:0 CoA Isotetradecanoyl-CoA  (cytosol)
   Genes: SEEH1579_RS34900

11. 3-methylbutanoyl-CoA[acyl-carrier-protein] transferase (IVCOATA), EC 2.3.1.180
   acyl carrier protein + Isovaleryl-CoA ⇌ 3-methylbutanoyl-ACP,isovaleryl-ACP + Coenzyme A  (cytosol)
   Genes: SEEH1579_RS34900

12. hexadecanoyl-ACP[acyl-carrier-protein] transferase (PMTCOATA), EC 2.3.1.180
   Coenzyme A + Palmitoyl-ACP (n-C16:0ACP) ⇌ acyl carrier protein + Palmitoyl-CoA (n-C16:0CoA)  (cytosol)
   Genes: SEEH1579_RS34900

13. stearyl-ACP[acyl-carrier-protein] transferase (STCOATA), EC 2.3.1.180
   Coenzyme A + Octadecanoyl-ACP (n-C18:0ACP) ⇌ acyl carrier protein + Stearoyl-CoA (n-C18:0CoA)  (cytosol)
   Genes: SEEH1579_RS34900

14. tetradecanoyl-ACP[acyl-carrier-protein] transferase (TDCOATA), EC 2.3.1.180
   Coenzyme A + Myristoyl-ACP (n-C14:0ACP) ⇌ acyl carrier protein + Tetradecanoyl-CoA (n-C14:0CoA)  (cytosol)
   Genes: SEEH1579_RS34900

15. myristoyl-1-acylglycerol-3-phosphate O-acyltransferase (ACOAAGPAT140), EC 2.3.1.51
   1-tetradecanoyl-sn-glycerol 3-phosphate + Tetradecanoyl-CoA (n-C14:0CoA) → Coenzyme A + 1,2-ditetradecanoyl-sn-glycerol 3-phosphate  (cytosol)
   Genes: SEEH1579_RS44960

16. CDP-diacylglycerol synthetase (n-C14:0) (DASYN140), EC 2.7.7.41
   CTP + proton + 1,2-ditetradecanoyl-sn-glycerol 3-phosphate → CDP-1,2-ditetradecanoylglycerol + Diphosphate  (cytosol)
   Genes: WP_000922422.1 or SEEH1579_RS46215

17. CDP-Diacylglycerol pyrophostatase (n-C14:0) (CDAPPA140), EC 3.6.1.26
   CDP-1,2-ditetradecanoylglycerol + Water → CMP + 2 proton + 1,2-ditetradecanoyl-sn-glycerol 3-phosphate  (cytosol)
   Genes: SEEH1579_RS31295

18. Phosphatidylglycerol synthase (n-C14:0) (PGSA140), EC 2.7.8.5
   CDP-1,2-ditetradecanoylglycerol + Glycerol 3-phosphate → CMP + proton + Phosphatidylglycerophosphate (ditetradecanoyl, n-C14:0)  (cytosol)
   Genes: SEEH1579_RS40075 or WP_001160192.1

19. phosphatidylglycerol phosphate phosphatase (n-C14:0) (PGPP140), EC 3.1.3.27
   Water + Phosphatidylglycerophosphate (ditetradecanoyl, n-C14:0) → Phosphatidylglycerol (ditetradecanoyl, n-C14:0) + hydrogenphosphate  (cytosol)
   Genes: (WP_000154063.1 or SEEH1579_RS26230) or (SEEH1579_RS36835 or WP_000948651.1)

20. myristoyl-cardiolipin synthase (CLPNS140), EC 2.7.8.-
   2 Phosphatidylglycerol (ditetradecanoyl, n-C14:0) ⇌ cardiolipin (tetratetradecanoyl, n-C14:0) + Glycerol  (cytosol)
   Genes: SEEH1579_RS28145 or SEEH1579_RS38825

21. palmitoyl-cardiolipin synthase (CLPNS160), EC 2.7.8.-
   2 Phosphatidylglycerol (dihexadecanoyl, n-C16:0) ⇌ cardiolipin (tetrahexadecanoyl, n-C16:0) + Glycerol  (cytosol)
   Genes: SEEH1579_RS28145 or SEEH1579_RS38825

22. stearoyl-cardiolipin synthase (CLPNS180), EC 2.7.8.-
   2 Phosphatidylglycerol (dioctadecanoyl, n-C18:0) ⇌ cardiolipin (tetraoctadecanoyl, n-C18:0) + Glycerol  (cytosol)
   Genes: SEEH1579_RS38825 or SEEH1579_RS28145

23. anteisopentadecanoyl-cardiolipin synthase (CLPNSAI15), EC 2.7.8.-
   2 Phosphatidylglycerol (12-methyl-tetradecanoyl, anteiso-C15) ⇌ cardiolipin (12-methyl-tetradecanoyl, anteiso-C15) + Glycerol  (cytosol)
   Genes: SEEH1579_RS38825 or SEEH1579_RS28145

24. anteisoheptadecanoyl-cardiolipin synthase (CLPNSAI17), EC 2.7.8.-
   2 Phosphatidylglycerol (14-methyl-hexadecanoyl, anteiso-C17) ⇌ cardiolipin (14-methyl-hexadecanoyl, anteiso-C17) + Glycerol  (cytosol)
   Genes: SEEH1579_RS38825 or SEEH1579_RS28145

25. isotetradecanoyl-cardiolipin synthase (CLPNSI14), EC 2.7.8.-
   2 Phosphatidylglycerol (12-methyltridecanoyl, iso-C14) ⇌ cardiolipin (12-methyl-tridecanoyl, iso-C14) + Glycerol  (cytosol)
   Genes: SEEH1579_RS38825 or SEEH1579_RS28145

26. isopentadecanoyl-cardiolipin synthase (CLPNSI15), EC 2.7.8.-
   2 Phosphatidylglycerol (13-methyltetradecanoyl, iso-C15) ⇌ cardiolipin (13-methyl-tetradecanoyl, iso-C15) + Glycerol  (cytosol)
   Genes: SEEH1579_RS28145 or SEEH1579_RS38825

27. isohexadecanoyl-cardiolipin synthase (CLPNSI16), EC 2.7.8.-
   2 Phosphatidylglycerol (14-methylpentadecanoyl, iso-C16) ⇌ cardiolipin (14-methyl-pentadecanoyl, iso-C16) + Glycerol  (cytosol)
   Genes: SEEH1579_RS28145 or SEEH1579_RS38825

28. isoheptadecanoyl-cardiolipin synthase (CLPNSI17), EC 2.7.8.-
   2 Phosphatidylglycerol (15-methyl-hexadecanoyl, iso-C17) ⇌ cardiolipin (15-methyl-hexadecanoyl, iso-C17) + Glycerol  (cytosol)
   Genes: SEEH1579_RS38825 or SEEH1579_RS28145

29. Glycerol dehydrogenase (GLYCDx), EC 1.1.1.6
   Glycerol + Nicotinamide adenine dinucleotide → glycerone + proton + Nicotinamide adenine dinucleotide - reduced  (cytosol)
   Genes: (SEEH1579_RS31070 or WP_000258838.1 or WP_000374041.1 or SEEH1579_RS27110 or SEEH1579_RS41810) or (SEEH1579_RS27110 or WP_000374041.1 or SEEH1579_RS41810 or SEEH1579_RS31070 or WP_000258838.1)

30. Glycerol Kinase (GLYK), EC 2.7.1.30
   ATP + Glycerol → ADP + Glycerol 3-phosphate + proton  (cytosol)
   Genes: SEEH1579_RS31185 or WP_000136809.1

31. glycerol-3-phosphate acyltransferase (C12:0) (G3PAT120), EC 2.3.1.15
   Dodecanoyl-ACP (n-C12:0ACP) + Glycerol 3-phosphate → 1-acyl-sn-glycerol 3-phosphate(2-) + acyl carrier protein  (cytosol)
   Genes: (SEEH1579_RS43685 or WP_001272784.1) or (SEEH1579_RS45130 and SEEH1579_RS34910)

32. 1-tetradecanoyl-sn-glycerol 3-phosphate O-acyltransferase (n-C12:0) (AGPAT120), EC 2.3.1.51
   1-acyl-sn-glycerol 3-phosphate(2-) + Dodecanoyl-ACP (n-C12:0ACP) → acyl carrier protein + 1,2-didodecanoyl-sn-glycerol 3-phosphate  (cytosol)
   Genes: SEEH1579_RS44960

33. CDP-diacylglycerol synthetase (n-C12:0) (DASYN120), EC 2.7.7.41
   CTP + proton + 1,2-didodecanoyl-sn-glycerol 3-phosphate → CDP-1,2-didodecanoylglycerol + Diphosphate  (cytosol)
   Genes: WP_000922422.1 or SEEH1579_RS46215

34. CDP-Diacylglycerol pyrophostatase (n-C12:0) (CDAPPA120), EC 3.6.1.26
   CDP-1,2-didodecanoylglycerol + Water → CMP + 2 proton + 1,2-didodecanoyl-sn-glycerol 3-phosphate  (cytosol)
   Genes: SEEH1579_RS31295

35. Phosphatidylglycerol synthase (n-C12:0) (PGSA120), EC 2.7.8.5
   CDP-1,2-didodecanoylglycerol + Glycerol 3-phosphate → CMP + proton + Phosphatidylglycerophosphate (didodecanoyl, n-C12:0)  (cytosol)
   Genes: WP_001160192.1 or SEEH1579_RS40075

36. phosphatidylglycerol phosphate phosphatase (n-C14:0) (PGPP120), EC 3.1.3.27
   Water + Phosphatidylglycerophosphate (didodecanoyl, n-C12:0) → Phosphatidylglycerol (didodecanoyl, n-C12:0) + hydrogenphosphate  (cytosol)
   Genes: (SEEH1579_RS26230 or WP_000154063.1) or (WP_000948651.1 or SEEH1579_RS36835)

37. Phosphatidylserine syntase (n-C12:0) (PSSA120), EC 2.7.8.8
   CDP-1,2-didodecanoylglycerol + L-serine → CMP + proton + phosphatidylserine (didodecanoyl, n-C12:0)  (cytosol)
   Genes: SEEH1579_RS33710

38. Phosphatidylserine decarboxylase (n-C12:0) (PSD120), EC 4.1.1.65
   proton + phosphatidylserine (didodecanoyl, n-C12:0) → Carbon dioxide + phosphatidylethanolamine (didodecanoyl, n-C12:0)  (cytosol)
   Genes: SEEH1579_RS43150

39. Lysophospholipase L1 (2-acylglycerophosphotidate, n-C12:0) (LPLIPAL1A120), EC 3.1.1.5
   1-acyl-sn-glycerol 3-phosphate(2-) + Water → laurate + Glycerol 3-phosphate + proton  (cytosol)
   Genes: WP_000487686.1 or SEEH1579_RS37500

40. glycerol-3-phosphate acyltransferase (C14:0) (G3PAT140), EC 2.3.1.15
   Glycerol 3-phosphate + Myristoyl-ACP (n-C14:0ACP) → 1-tetradecanoyl-sn-glycerol 3-phosphate + acyl carrier protein  (cytosol)
   Genes: (SEEH1579_RS43685 or WP_001272784.1) or (SEEH1579_RS34910 and SEEH1579_RS45130)

41. 1-tetradecanoyl-sn-glycerol 3-phosphate O-acyltransferase (n-C14:0) (AGPAT140), EC 2.3.1.51
   1-tetradecanoyl-sn-glycerol 3-phosphate + Myristoyl-ACP (n-C14:0ACP) → acyl carrier protein + 1,2-ditetradecanoyl-sn-glycerol 3-phosphate  (cytosol)
   Genes: SEEH1579_RS44960

42. Lysophospholipase L1 (2-acylglycerophosphotidate, n-C14:0) (LPLIPAL1A140), EC 3.1.1.5
   1-tetradecanoyl-sn-glycerol 3-phosphate + Water → Glycerol 3-phosphate + proton + tetradecanoate (n-C14:0)  (cytosol)
   Genes: SEEH1579_RS37500 or WP_000487686.1

43. glycerol-3-phosphate acyltransferase (C14:1) (G3PAT141), EC 2.3.1.15
   Glycerol 3-phosphate + cis-tetradec-7-enoyl-[acyl-carrier protein] (n-C14:1) → 1-tetradec-7-enoyl-sn-glycerol 3-phosphate + acyl carrier protein  (cytosol)
   Genes: (WP_001272784.1 or SEEH1579_RS43685) or (SEEH1579_RS45130 and SEEH1579_RS34910)

44. 1-tetradec-7-enoyl-sn-glycerol 3-phosphate O-acyltransferase (n-C14:1) (AGPAT141), EC 2.3.1.51
   1-tetradec-7-enoyl-sn-glycerol 3-phosphate + cis-tetradec-7-enoyl-[acyl-carrier protein] (n-C14:1) → acyl carrier protein + 1,2-ditetradec-7-enoyl-sn-glycerol 3-phosphate  (cytosol)
   Genes: SEEH1579_RS44960

45. CDP-diacylglycerol synthetase (n-C14:1) (DASYN141), EC 2.7.7.41
   CTP + proton + 1,2-ditetradec-7-enoyl-sn-glycerol 3-phosphate → CDP-1,2-ditetradec-7-enoylglycerol + Diphosphate  (cytosol)
   Genes: WP_000922422.1 or SEEH1579_RS46215

46. CDP-Diacylglycerol pyrophostatase (n-C14:1) (CDAPPA141), EC 3.6.1.26
   CDP-1,2-ditetradec-7-enoylglycerol + Water → CMP + 2 proton + 1,2-ditetradec-7-enoyl-sn-glycerol 3-phosphate  (cytosol)
   Genes: SEEH1579_RS31295

47. Phosphatidylglycerol synthase (n-C14:1) (PGSA141), EC 2.7.8.5
   CDP-1,2-ditetradec-7-enoylglycerol + Glycerol 3-phosphate → CMP + proton + Phosphatidylglycerophosphate (ditetradec-7-enoyl, n-C14:1)  (cytosol)
   Genes: WP_001160192.1 or SEEH1579_RS40075

48. phosphatidylglycerol phosphate phosphatase (n-C14:1) (PGPP141), EC 3.1.3.27
   Water + Phosphatidylglycerophosphate (ditetradec-7-enoyl, n-C14:1) → Phosphatidylglycerol (ditetradec-7-enoyl, n-C14:1) + hydrogenphosphate  (cytosol)
   Genes: (SEEH1579_RS26230 or WP_000154063.1) or (SEEH1579_RS36835 or WP_000948651.1)

49. Phosphatidylserine syntase (n-C14:1) (PSSA141), EC 2.7.8.8
   CDP-1,2-ditetradec-7-enoylglycerol + L-serine → CMP + proton + phosphatidylserine (ditetradec-7-enoyl, n-C14:1)  (cytosol)
   Genes: SEEH1579_RS33710

50. Phosphatidylserine decarboxylase (n-C14:1) (PSD141), EC 4.1.1.65
   proton + phosphatidylserine (ditetradec-7-enoyl, n-C14:1) → Carbon dioxide + phosphatidylethanolamine (ditetradec-7-enoyl, n-C14:1)  (cytosol)
   Genes: SEEH1579_RS43150

51. Lysophospholipase L1 (2-acylglycerophosphotidate, n-C14:1) (LPLIPAL1A141), EC 3.1.1.5
   1-tetradec-7-enoyl-sn-glycerol 3-phosphate + Water → Glycerol 3-phosphate + proton + tetradecenoate (n-C14:1)  (cytosol)
   Genes: WP_000487686.1 or SEEH1579_RS37500

52. glycerol-3-phosphate acyltransferase (C16:0) (G3PAT160), EC 2.3.1.15
   Glycerol 3-phosphate + Palmitoyl-ACP (n-C16:0ACP) → 1-hexadecanoyl-sn-glycerol 3-phosphate + acyl carrier protein  (cytosol)
   Genes: (SEEH1579_RS43685 or WP_001272784.1) or (SEEH1579_RS45130 and SEEH1579_RS34910)

53. palmitoyl-1-acylglycerol-3-phosphate O-acyltransferase (ACOAAGPAT160), EC 2.3.1.51
   1-hexadecanoyl-sn-glycerol 3-phosphate + Palmitoyl-CoA (n-C16:0CoA) → Coenzyme A + 1,2-dihexadecanoyl-sn-glycerol 3-phosphate  (cytosol)
   Genes: SEEH1579_RS44960

54. CDP-diacylglycerol synthetase (n-C16:0) (DASYN160), EC 2.7.7.41
   CTP + proton + 1,2-dihexadecanoyl-sn-glycerol 3-phosphate → CDP-1,2-dihexadecanoylglycerol + Diphosphate  (cytosol)
   Genes: WP_000922422.1 or SEEH1579_RS46215

55. CDP-Diacylglycerol pyrophostatase (n-C16:0) (CDAPPA160), EC 3.6.1.26
   CDP-1,2-dihexadecanoylglycerol + Water → CMP + 2 proton + 1,2-dihexadecanoyl-sn-glycerol 3-phosphate  (cytosol)
   Genes: SEEH1579_RS31295

56. Phosphatidylglycerol synthase (n-C16:0) (PGSA160), EC 2.7.8.5
   CDP-1,2-dihexadecanoylglycerol + Glycerol 3-phosphate → CMP + proton + Phosphatidylglycerophosphate (dihexadecanoyl, n-C16:0)  (cytosol)
   Genes: SEEH1579_RS40075 or WP_001160192.1

57. phosphatidylglycerol phosphate phosphatase (n-C16:0) (PGPP160), EC 3.1.3.27
   Water + Phosphatidylglycerophosphate (dihexadecanoyl, n-C16:0) → Phosphatidylglycerol (dihexadecanoyl, n-C16:0) + hydrogenphosphate  (cytosol)
   Genes: (WP_000154063.1 or SEEH1579_RS26230) or (SEEH1579_RS36835 or WP_000948651.1)

58. Phosphatidylserine syntase (n-C16:0) (PSSA160), EC 2.7.8.8
   CDP-1,2-dihexadecanoylglycerol + L-serine → CMP + proton + phosphatidylserine (dihexadecanoyl, n-C16:0)  (cytosol)
   Genes: SEEH1579_RS33710

59. Phosphatidylserine decarboxylase (n-C16:0) (PSD160), EC 4.1.1.65
   proton + phosphatidylserine (dihexadecanoyl, n-C16:0) → Carbon dioxide + phosphatidylethanolamine (dihexadecanoyl, n-C16:0)  (cytosol)
   Genes: SEEH1579_RS43150

60. 1-hexadecanoyl-sn-glycerol 3-phosphate O-acyltransferase (n-C16:0) (AGPAT160), EC 2.3.1.51
   1-hexadecanoyl-sn-glycerol 3-phosphate + Palmitoyl-ACP (n-C16:0ACP) → acyl carrier protein + 1,2-dihexadecanoyl-sn-glycerol 3-phosphate  (cytosol)
   Genes: SEEH1579_RS44960

61. Lysophospholipase L1 (2-acylglycerophosphotidate, n-C16:0) (LPLIPAL1A160), EC 3.1.1.5
   1-hexadecanoyl-sn-glycerol 3-phosphate + Water → Glycerol 3-phosphate + proton + Hexadecanoate (n-C16:0)  (cytosol)
   Genes: WP_000487686.1 or SEEH1579_RS37500

62. glycerol-3-phosphate acyltransferase (C16:1) (G3PAT161), EC 2.3.1.15
   Glycerol 3-phosphate + cis-hexadec-9-enoyl-[acyl-carrier protein] (n-C16:1) → 1-hexadec-9-enoyl-sn-glycerol 3-phosphate + acyl carrier protein  (cytosol)
   Genes: (SEEH1579_RS43685 or WP_001272784.1) or (SEEH1579_RS45130 and SEEH1579_RS34910)

63. 1-hexadec-7-enoyl-sn-glycerol 3-phosphate O-acyltransferase (n-C16:1) (AGPAT161), EC 2.3.1.51
   1-hexadec-9-enoyl-sn-glycerol 3-phosphate + cis-hexadec-9-enoyl-[acyl-carrier protein] (n-C16:1) → acyl carrier protein + 1,2-dihexadec-9-enoyl-sn-glycerol 3-phosphate  (cytosol)
   Genes: SEEH1579_RS44960

64. CDP-diacylglycerol synthetase (n-C16:1) (DASYN161), EC 2.7.7.41
   CTP + proton + 1,2-dihexadec-9-enoyl-sn-glycerol 3-phosphate → CDP-1,2-dihexadec-9-enoylglycerol + Diphosphate  (cytosol)
   Genes: WP_000922422.1 or SEEH1579_RS46215

65. CDP-Diacylglycerol pyrophostatase (n-C16:1) (CDAPPA161), EC 3.6.1.26
   CDP-1,2-dihexadec-9-enoylglycerol + Water → CMP + 2 proton + 1,2-dihexadec-9-enoyl-sn-glycerol 3-phosphate  (cytosol)
   Genes: SEEH1579_RS31295

66. Phosphatidylglycerol synthase (n-C16:1) (PGSA161), EC 2.7.8.5
   CDP-1,2-dihexadec-9-enoylglycerol + Glycerol 3-phosphate → CMP + proton + Phosphatidylglycerophosphate (dihexadec-9-enoyl, n-C16:1)  (cytosol)
   Genes: WP_001160192.1 or SEEH1579_RS40075

67. phosphatidylglycerol phosphate phosphatase (n-C16:1) (PGPP161), EC 3.1.3.27
   Water + Phosphatidylglycerophosphate (dihexadec-9-enoyl, n-C16:1) → Phosphatidylglycerol (dihexadec-9-enoyl, n-C16:1) + hydrogenphosphate  (cytosol)
   Genes: (SEEH1579_RS26230 or WP_000154063.1) or (WP_000948651.1 or SEEH1579_RS36835)

68. Phosphatidylserine syntase (n-C16:1) (PSSA161), EC 2.7.8.8
   CDP-1,2-dihexadec-9-enoylglycerol + L-serine → CMP + proton + phosphatidylserine (dihexadec-9-enoyl, n-C16:1)  (cytosol)
   Genes: SEEH1579_RS33710

69. Phosphatidylserine decarboxylase (n-C16:1) (PSD161), EC 4.1.1.65
   proton + phosphatidylserine (dihexadec-9-enoyl, n-C16:1) → Carbon dioxide + phosphatidylethanolamine (dihexadec-9enoyl, n-C16:1)  (cytosol)
   Genes: SEEH1579_RS43150

70. Lysophospholipase L1 (2-acylglycerophosphotidate, n-C16:1) (LPLIPAL1A161), EC 3.1.1.5
   1-hexadec-9-enoyl-sn-glycerol 3-phosphate + Water → Glycerol 3-phosphate + proton + Hexadecenoate (n-C16:1)  (cytosol)
   Genes: WP_000487686.1 or SEEH1579_RS37500

71. glycerol-3-phosphate acyltransferase (C18:0) (G3PAT180), EC 2.3.1.15
   Glycerol 3-phosphate + Octadecanoyl-ACP (n-C18:0ACP) → 1-octadecanoyl-sn-glycerol 3-phosphate + acyl carrier protein  (cytosol)
   Genes: (WP_001272784.1 or SEEH1579_RS43685) or (SEEH1579_RS34910 and SEEH1579_RS45130)

72. stearoyl-1-acylglycerol-3-phosphate O-acyltransferase (ACOAAGPAT180), EC 2.3.1.51
   1-octadecanoyl-sn-glycerol 3-phosphate + Stearoyl-CoA (n-C18:0CoA) → Coenzyme A + 1,2-dioctadecanoyl-sn-glycerol 3-phosphate  (cytosol)
   Genes: SEEH1579_RS44960

73. CDP-diacylglycerol synthetase (n-C18:0) (DASYN180), EC 2.7.7.41
   CTP + proton + 1,2-dioctadecanoyl-sn-glycerol 3-phosphate → CDP-1,2-dioctadecanoylglycerol + Diphosphate  (cytosol)
   Genes: SEEH1579_RS46215 or WP_000922422.1

74. CDP-Diacylglycerol pyrophostatase (n-C18:0) (CDAPPA180), EC 3.6.1.26
   CDP-1,2-dioctadecanoylglycerol + Water → CMP + 2 proton + 1,2-dioctadecanoyl-sn-glycerol 3-phosphate  (cytosol)
   Genes: SEEH1579_RS31295

75. Phosphatidylglycerol synthase (n-C18:0) (PGSA180), EC 2.7.8.5
   CDP-1,2-dioctadecanoylglycerol + Glycerol 3-phosphate → CMP + proton + Phosphatidylglycerophosphate (dioctadecanoyl, n-C18:0)  (cytosol)
   Genes: SEEH1579_RS40075 or WP_001160192.1

76. phosphatidylglycerol phosphate phosphatase (n-C18:0) (PGPP180), EC 3.1.3.27
   Water + Phosphatidylglycerophosphate (dioctadecanoyl, n-C18:0) → Phosphatidylglycerol (dioctadecanoyl, n-C18:0) + hydrogenphosphate  (cytosol)
   Genes: (WP_000154063.1 or SEEH1579_RS26230) or (SEEH1579_RS36835 or WP_000948651.1)

77. Phosphatidylserine syntase (n-C18:0) (PSSA180), EC 2.7.8.8
   CDP-1,2-dioctadecanoylglycerol + L-serine → CMP + proton + phosphatidylserine (dioctadecanoyl, n-C18:0)  (cytosol)
   Genes: SEEH1579_RS33710

78. Phosphatidylserine decarboxylase (n-C18:0) (PSD180), EC 4.1.1.65
   proton + phosphatidylserine (dioctadecanoyl, n-C18:0) → Carbon dioxide + phosphatidylethanolamine (dioctadecanoyl, n-C18:0)  (cytosol)
   Genes: SEEH1579_RS43150

79. 1-octadecanoyl-sn-glycerol 3-phosphate O-acyltransferase (n-C18:0) (AGPAT180), EC 2.3.1.51
   1-octadecanoyl-sn-glycerol 3-phosphate + Octadecanoyl-ACP (n-C18:0ACP) → acyl carrier protein + 1,2-dioctadecanoyl-sn-glycerol 3-phosphate  (cytosol)
   Genes: SEEH1579_RS44960

80. Lysophospholipase L1 (2-acylglycerophosphotidate, n-C18:0) (LPLIPAL1A180), EC 3.1.1.5
   1-octadecanoyl-sn-glycerol 3-phosphate + Water → Glycerol 3-phosphate + proton + octadecanoate (n-C18:0)  (cytosol)
   Genes: SEEH1579_RS37500 or WP_000487686.1

81. glycerol-3-phosphate acyltransferase (C18:1) (G3PAT181), EC 2.3.1.15
   Glycerol 3-phosphate + cis-octadec-11-enoyl-[acyl-carrier protein] (n-C18:1) → 1-octadec-11-enoyl-sn-glycerol 3-phosphate + acyl carrier protein  (cytosol)
   Genes: (WP_001272784.1 or SEEH1579_RS43685) or (SEEH1579_RS34910 and SEEH1579_RS45130)

82. 1-octadec-7-enoyl-sn-glycerol 3-phosphate O-acyltransferase (n-C18:1) (AGPAT181), EC 2.3.1.51
   1-octadec-11-enoyl-sn-glycerol 3-phosphate + cis-octadec-11-enoyl-[acyl-carrier protein] (n-C18:1) → acyl carrier protein + 1,2-dioctadec-11-enoyl-sn-glycerol 3-phosphate  (cytosol)
   Genes: SEEH1579_RS44960

83. CDP-diacylglycerol synthetase (n-C18:1) (DASYN181), EC 2.7.7.41
   CTP + proton + 1,2-dioctadec-11-enoyl-sn-glycerol 3-phosphate → CDP-1,2-dioctadec-11-enoylglycerol + Diphosphate  (cytosol)
   Genes: WP_000922422.1 or SEEH1579_RS46215

84. CDP-Diacylglycerol pyrophostatase (n-C18:1) (CDAPPA181), EC 3.6.1.26
   CDP-1,2-dioctadec-11-enoylglycerol + Water → CMP + 2 proton + 1,2-dioctadec-11-enoyl-sn-glycerol 3-phosphate  (cytosol)
   Genes: SEEH1579_RS31295

85. Phosphatidylglycerol synthase (n-C18:1) (PGSA181), EC 2.7.8.5
   CDP-1,2-dioctadec-11-enoylglycerol + Glycerol 3-phosphate → CMP + proton + Phosphatidylglycerophosphate (dioctadec-11-enoyl, n-C18:1)  (cytosol)
   Genes: SEEH1579_RS40075 or WP_001160192.1

86. phosphatidylglycerol phosphate phosphatase (n-C18:1) (PGPP181), EC 3.1.3.27
   Water + Phosphatidylglycerophosphate (dioctadec-11-enoyl, n-C18:1) → Phosphatidylglycerol (dioctadec-11-enoyl, n-C18:1) + hydrogenphosphate  (cytosol)
   Genes: (SEEH1579_RS26230 or WP_000154063.1) or (WP_000948651.1 or SEEH1579_RS36835)

87. Phosphatidylserine syntase (n-C18:1) (PSSA181), EC 2.7.8.8
   CDP-1,2-dioctadec-11-enoylglycerol + L-serine → CMP + proton + phosphatidylserine (dioctadec-11-enoyl, n-C18:1)  (cytosol)
   Genes: SEEH1579_RS33710

88. Phosphatidylserine decarboxylase (n-C18:1) (PSD181), EC 4.1.1.65
   proton + phosphatidylserine (dioctadec-11-enoyl, n-C18:1) → Carbon dioxide + phosphatidylethanolamine (dioctadec-11-enoyl, n-C18:1)  (cytosol)
   Genes: SEEH1579_RS43150

89. Lysophospholipase L1 (2-acylglycerophosphotidate, n-C18:1) (LPLIPAL1A181), EC 3.1.1.5
   1-octadec-11-enoyl-sn-glycerol 3-phosphate + Water → Glycerol 3-phosphate + proton + octadecenoate (n-C18:1)  (cytosol)
   Genes: WP_000487686.1 or SEEH1579_RS37500

90. anteisopentadecanoyl-glycerol-3-phosphate O-acyltransferase (G3PATAI15), EC 2.3.1.15
   fa4coa,Anteiso-C15:0 CoA Anteisopentadecanoyl-CoA + Glycerol 3-phosphate + proton → 1-anteisopentadecanoyl-sn-glycerol 3-phosphate (12-methyl-tetradecanoyl, anteiso-C15) + Coenzyme A  (cytosol)
   Genes: (WP_001272784.1 or SEEH1579_RS43685) or (SEEH1579_RS34910 and SEEH1579_RS45130)

91. anteisopentadecanoyl-1-acylglycerol-3-phosphate O-acyltransferase (ACOAAGPATAI15), EC 2.3.1.51
   1-anteisopentadecanoyl-sn-glycerol 3-phosphate (12-methyl-tetradecanoyl, anteiso-C15) + fa4coa,Anteiso-C15:0 CoA Anteisopentadecanoyl-CoA → Coenzyme A + proton + 1,2-dianteisopentadecanoyl-sn-glycerol 3-phosphate (12-methyl-tetradecanoyl, anteiso-C15)  (cytosol)
   Genes: SEEH1579_RS44960

92. anteisopentadecanoyl-phosphatidate cytidylyltransferase (DASYNAI15), EC 2.7.7.41
   CTP + proton + 1,2-dianteisopentadecanoyl-sn-glycerol 3-phosphate (12-methyl-tetradecanoyl, anteiso-C15) → CDP-1,2-dianteisopentadecanoylglycerol (12-methyl-tetradecanoyl, anteiso-C15) + Diphosphate  (cytosol)
   Genes: SEEH1579_RS46215 or WP_000922422.1

93. anteisopentadecanoyl-CDPdiacylglycerolsn-glycerol-3-phosphate 3-phosphatidyltransferase (PGSAAI15), EC 2.7.8.5
   CDP-1,2-dianteisopentadecanoylglycerol (12-methyl-tetradecanoyl, anteiso-C15) + Glycerol 3-phosphate → CMP + proton + Phosphatidylglycerophosphate (12-methyl-tetradecanoyl, anteiso-C15)  (cytosol)
   Genes: SEEH1579_RS40075 or WP_001160192.1

94. anteisopentadecanoyl-Phosphatidylglycerophosphate phosphohydrolase (PGPPAI15), EC 3.1.3.27
   Water + Phosphatidylglycerophosphate (12-methyl-tetradecanoyl, anteiso-C15) → Phosphatidylglycerol (12-methyl-tetradecanoyl, anteiso-C15) + hydrogenphosphate  (cytosol)
   Genes: (SEEH1579_RS26230 or WP_000154063.1) or (SEEH1579_RS36835 or WP_000948651.1)

95. anteisopentadecanoyl-CDPdiacylglycerol-serine O-phosphatidyltransferase (PSSAAI15), EC 2.7.8.8
   CDP-1,2-dianteisopentadecanoylglycerol (12-methyl-tetradecanoyl, anteiso-C15) + L-serine → CMP + proton + Phosphatidylserine (12-methyl-tetradecanoyl, anteiso-C15)  (cytosol)
   Genes: SEEH1579_RS33710

96. anteisopentadecanoyl-phosphatidylserine decarboxylase (PSDAI15), EC 4.1.1.65
   proton + Phosphatidylserine (12-methyl-tetradecanoyl, anteiso-C15) → Carbon dioxide + Phosphatidylethanolamine (12-methyl-tetradecanoyl, anteiso-C15)  (cytosol)
   Genes: SEEH1579_RS43150

97. anteisoheptadecanoyl-glycerol-3-phosphate O-acyltransferase (G3PATAI17), EC 2.3.1.15
   fa12coa,Anteiso-C17:0 CoA Anteisoheptadecanoyl-CoA + Glycerol 3-phosphate → 1-anteisoheptadecanoyl-sn-glycerol 3-phosphate (14-methyl-hexadecanoyl, anteiso-C17) + Coenzyme A  (cytosol)
   Genes: (WP_001272784.1 or SEEH1579_RS43685) or (SEEH1579_RS34910 and SEEH1579_RS45130)

98. anteisoheptadecanoyl-1-acylglycerol-3-phosphate O-acyltransferase (ACOAAGPATAI17), EC 2.3.1.51
   1-anteisoheptadecanoyl-sn-glycerol 3-phosphate (14-methyl-hexadecanoyl, anteiso-C17) + fa12coa,Anteiso-C17:0 CoA Anteisoheptadecanoyl-CoA → Coenzyme A + 1,2-dianteisoheptadecanoyl-sn-glycerol 3-phosphate (14-methyl-hexadecanoyl, anteiso-C17)  (cytosol)
   Genes: SEEH1579_RS44960

99. anteisoheptadecanoyl-phosphatidate cytidylyltransferase (DASYNAI17), EC 2.7.7.41
   CTP + proton + 1,2-dianteisoheptadecanoyl-sn-glycerol 3-phosphate (14-methyl-hexadecanoyl, anteiso-C17) → CDP-1,2-dianteisoheptadecanoylglycerol (14-methyl-hexadecanoyl, anteiso-C17) + Diphosphate  (cytosol)
   Genes: SEEH1579_RS46215 or WP_000922422.1

100. anteisoheptadecanoyl-CDPdiacylglycerolsn-glycerol-3-phosphate 3-phosphatidyltransferase (PGSAAI17), EC 2.7.8.5
   CDP-1,2-dianteisoheptadecanoylglycerol (14-methyl-hexadecanoyl, anteiso-C17) + Glycerol 3-phosphate → CMP + proton + Phosphatidylglycerophosphate (14-methyl-hexadecanoyl, anteiso-C17)  (cytosol)
   Genes: SEEH1579_RS40075 or WP_001160192.1

101. anteisoheptadecanoyl-Phosphatidylglycerophosphate phosphohydrolase (PGPPAI17), EC 3.1.3.27
   Water + Phosphatidylglycerophosphate (14-methyl-hexadecanoyl, anteiso-C17) → Phosphatidylglycerol (14-methyl-hexadecanoyl, anteiso-C17) + hydrogenphosphate  (cytosol)
   Genes: (SEEH1579_RS26230 or WP_000154063.1) or (WP_000948651.1 or SEEH1579_RS36835)

102. anteisoheptadecanoyl-CDPdiacylglycerol-serine O-phosphatidyltransferase (PSSAAI17), EC 2.7.8.8
   CDP-1,2-dianteisoheptadecanoylglycerol (14-methyl-hexadecanoyl, anteiso-C17) + L-serine → CMP + proton + Phosphatidylserine (14-methyl-hexadecanoyl, anteiso-C17)  (cytosol)
   Genes: SEEH1579_RS33710

103. anteisoheptadecanoyl-phosphatidylserine decarboxylase (PSDAI17), EC 4.1.1.65
   proton + Phosphatidylserine (14-methyl-hexadecanoyl, anteiso-C17) → Carbon dioxide + Phosphatidylethanolamine (14-methyl-hexadecanoyl, anteiso-C17)  (cytosol)
   Genes: SEEH1579_RS43150

104. isotetradecanoyl-glycerol-3-phosphate O-acyltransferase (G3PATI14), EC 2.3.1.15
   Glycerol 3-phosphate + proton + fa1coa,Iso-C14:0 CoA Isotetradecanoyl-CoA → 1-isotetradecanoyl-sn-glycerol 3-phosphate (12-methyl-tridecanoyl, iso-C14) + Coenzyme A  (cytosol)
   Genes: (SEEH1579_RS43685 or WP_001272784.1) or (SEEH1579_RS45130 and SEEH1579_RS34910)